1150298.0 (lanl/friendlyNets): Starch and sucrose metabolism
Organism: Fusicatenibacter saccharivorans
10 reactions and 28 genes.
The model file names no subsystems; reactions are grouped by the subsystem or pathway that their identifiers have in BiGG, VMH, KEGG or MetaCyc, so a group may be only a fragment of its pathway.

1. alpha,alpha-Trehalose-6-phosphate phosphoglucohydrolase, EC 3.2.1.122, 3.2.1.93
   Trehalose 6-phosphate + H2O <-> D-glucose-6-phosphate + D-Glucose  (cytosol)
   Genes: WP_055220147.1

2. Amylomaltase (maltotetraose), EC 2.4.1.25, 2.4.1.8, 3.2.1.20
   Maltose + Maltotetraose <-> D-Glucose + Maltopentaose  (cytosol)
   Genes: WP_055220582.1

3. Maltose:phosphate 1-beta-D-glucosyltransferase, EC 2.4.1.8
   Phosphate + Maltose <-> beta-D-Glucose 1-phosphate + D-Glucose  (cytosol)
   Genes: WP_055222024.1 or WP_055220586.1

4. Amylomaltase (maltopentaose), EC 2.4.1.25, 2.4.1.8, 3.2.1.20
   Maltose + Maltopentaose <-> Maltohexaose + D-Glucose  (cytosol)
   Genes: WP_055220582.1

5. Amylomaltase (maltotriose), EC 2.4.1.25, 2.4.1.8, 3.2.1.20
   Amylotriose + Maltose <-> D-Glucose + Maltotetraose  (cytosol)
   Genes: WP_055220582.1

6. Maltodextrin glucosidase (maltotriose), EC 2.4.1.8, 3.2.1.20
   H2O + Amylotriose <-> D-Glucose + Maltose  (cytosol)
   Genes: WP_055219822.1

7. cellobiose:phosphate alpha-D-glucosyltransferase, EC 2.4.1.20
   Phosphate + CELB <-> D-Glucose + Glucose-1-phosphate  (cytosol)
   Genes: WP_242856384.1 or WP_055219218.1

8. ATP:alpha-D-glucose-1-phosphate adenylyltransferase, EC 2.7.7.27
   ATP + Glucose-1-phosphate -> ADPglucose + PPi  (cytosol)
   Genes: (WP_055219228.1 or WP_055219226.1 or WP_022461389.1) and WP_055219498.1

9. maltose glucohydrolase, EC 3.2.1.20
   Maltose + H2O -> 2 D-Glucose  (cytosol)
   Genes: WP_055220610.1 or WP_055220819.1 or WP_055219822.1

10. cellobiose glucohydrolase, EC 3.2.1.21, 3.2.1.74
   CELB + H2O -> 2 D-Glucose  (cytosol)
   Genes: WP_055218520.1 or WP_055220024.1 or WP_055221674.1 or WP_055217770.1 or WP_172704661.1 or WP_055221959.1 or WP_055219812.1 or WP_082424567.1 or WP_055218667.1 or WP_055218222.1 or WP_055221676.1 or WP_055221949.1 or WP_082424730.1 or WP_055217768.1 or WP_055220727.1